Beta oxidation of di-unsaturated fatty acids (n-6) (mitochondrial) in Homo sapiens
Subsystem of blankName (saracardoso/Metabolic_Models), a genome-scale metabolic model of Homo sapiens. It holds 19 reactions and 16 genes.

1. MAR03275, EC 1.3.8.7, 1.3.8.8, 1.3.8.9, 1.3.99.-
   FAD + linoleoyl-CoA → FADH2 + trans,cis,cis-2,9,12-octadecatrienoyl-CoA  (mitochondria)
   Genes: ACADVL or ACADL or ACADM or ACAD9
   Evidence: PMID 8973539, 10407780, 11356167

2. MAR03277, EC 4.2.1.17
   H2O + trans,cis,cis-2,9,12-octadecatrienoyl-CoA → (3S)-3-hydroxylinoleoyl-CoA  (mitochondria)
   Genes: HADHA and EHHADH and ECHS1
   Evidence: PMID 9920399, 10407780, 7923814, 9568246

3. MAR03278, EC 1.1.1.35, 1.1.1.211
   (3S)-3-hydroxylinoleoyl-CoA + NAD+ → 3-oxolinoleoyl-CoA + H+ + NADH  (mitochondria)
   Genes: HSD17B10 and HADHA and HADH
   Evidence: PMID 7846063

4. MAR03279, EC 2.3.1.16, 1.1.1.211
   3-oxolinoleoyl-CoA + CoA → acetyl-CoA + cis,cis-palmito-7,10-dienoyl-CoA  (mitochondria)
   Genes: HADHA and HADHB and ACAA2
   Evidence: PMID 10407780, 9920399, 7923814, 9568246

5. MAR03280, EC 1.3.8.7, 1.3.8.8, 1.3.8.9, 1.3.99.-
   cis,cis-palmito-7,10-dienoyl-CoA + FAD → FADH2 + trans,cis,cis-2,7,10-hexadecatrienoyl-CoA  (mitochondria)
   Genes: ACADVL or ACADL or ACADM or ACAD9
   Evidence: PMID 8973539, 10407780, 11356167

6. MAR03281, EC 4.2.1.17
   H2O + trans,cis,cis-2,7,10-hexadecatrienoyl-CoA → (3S)-3-hydroxy-cis,cis-palmito-7,10-dienoyl-CoA  (mitochondria)
   Genes: HADHA and EHHADH and ECHS1
   Evidence: PMID 9920399, 9568246, 7923814, 10407780, 7775433, 10407780

7. MAR03282, EC 1.1.1.35, 1.1.1.211
   (3S)-3-hydroxy-cis,cis-palmito-7,10-dienoyl-CoA + NAD+ → 3-oxo-cis,cis-7,10-hexadecadienoyl-CoA + H+ + NADH  (mitochondria)
   Genes: HSD17B10 and HADHA and HADH
   Evidence: PMID 10407780, 7775433

8. MAR03283, EC 2.3.1.16, 1.1.1.211
   3-oxo-cis,cis-7,10-hexadecadienoyl-CoA + CoA → acetyl-CoA + cis,cis-myristo-5,8-dienoyl-CoA  (mitochondria)
   Genes: HADHA and HADHB and ACAA2
   Evidence: PMID 10407780, 9568246, 7923814, 9920399, 7775433, 10407780

9. MAR03284, EC 1.3.8.7, 1.3.8.8, 1.3.8.9, 1.3.99.-
   cis,cis-myristo-5,8-dienoyl-CoA + FAD → FADH2 + trans-2-cis,cis-5,8-tetradecatrienoyl-CoA  (mitochondria)
   Genes: ACADVL or ACADL or ACADM or ACAD9
   Evidence: PMID 8973539, 10407780, 11356167 Closed in the default model.

10. MAR03285, EC 4.2.1.17
   H2O + trans-2-cis,cis-5,8-tetradecatrienoyl-CoA → 3(S)-hydroxy-(5Z,8Z)-tetradecadienoyl-CoA  (mitochondria)
   Genes: HADHA and EHHADH and ECHS1

11. MAR03286, EC 1.1.1.35, 1.1.1.211
   3(S)-hydroxy-(5Z,8Z)-tetradecadienoyl-CoA + NAD+ → 3-oxo-cis,cis-5,8-tetradecadienoyl-CoA + H+ + NADH  (mitochondria)
   Genes: HSD17B10 and HADHA and HADH

12. MAR03287, EC 2.3.1.16, 1.1.1.211
   3-oxo-cis,cis-5,8-tetradecadienoyl-CoA + CoA → acetyl-CoA + cis,cis-3,6-dodecadienoyl-CoA  (mitochondria)
   Genes: HADHA and HADHB and ACAA2

13. MAR03288, EC 5.3.3.8, 5.3.3.-
   cis,cis-3,6-dodecadienoyl-CoA → trans,cis-lauro-2,6-dienoyl-CoA  (mitochondria)
   Genes: ECH1 or ECI1 or ECI2 or EHHADH
   Evidence: PMID 10407780

14. MAR03290, EC 4.2.1.17
   H2O + trans,cis-lauro-2,6-dienoyl-CoA → (3S)-3-hydroxydodec-cis-6-enoyl-CoA  (mitochondria)
   Genes: HADHA and EHHADH and ECHS1
   Evidence: PMID 9920399, 10407780, 7923814, 9568246

15. MAR03292, EC 1.1.1.35, 1.1.1.211
   (3S)-3-hydroxydodec-cis-6-enoyl-CoA + NAD+ → 3-oxolaur-6-cis-enoyl-CoA + H+ + NADH  (mitochondria)
   Genes: HSD17B10 and HADHA and HADH

16. MAR03293, EC 2.3.1.16, 1.1.1.211
   3-oxolaur-6-cis-enoyl-CoA + CoA → 4-cis-decenoyl-CoA + acetyl-CoA  (mitochondria)
   Genes: HADHA and HADHB and ACAA2
   Evidence: PMID 7923814, 9920399, 10407780, 9568246

17. MAR03294, EC 1.3.8.7, 1.3.8.8, 1.3.8.9, 1.3.99.-
   4-cis-decenoyl-CoA + FAD → 2-trans-4-cis-decadienoyl-CoA + FADH2  (mitochondria)
   Genes: ACADVL or ACADL or ACADM or ACAD9
   Evidence: PMID 8973539, 10407780, 11356167 Closed in the default model.

18. MAR03296, EC 1.3.1.34
   2-trans-4-cis-decadienoyl-CoA + H+ + NADH → NAD+ + trans-3-decenoyl-CoA  (mitochondria)
   Genes: DECR1 or DECR2
   Evidence: PMID 7775433, 11356164

19. MAR03298, EC 5.3.3.8
   (2E)-decenoyl-CoA ⇌ trans-3-decenoyl-CoA  (mitochondria)
   Genes: ECI1 or ECI2
   Evidence: PMID 11356164, 7775433

Genes: ACADVL, ACADL, ACADM, ACAD9, HADHA, EHHADH, ECHS1, HSD17B10, HADH, HADHB, ACAA2, ECH1, ECI1, ECI2, DECR1, DECR2